Lactobacillus vini DSM 20605 (Tjmoutinho/Lactobacillus): Nicotinate and nicotinamide metabolism
Organism: Liquorilactobacillus vini DSM 20605
8 reactions and 7 genes.
The model file names no subsystems; reactions are grouped by the subsystem or pathway that their identifiers have in BiGG, VMH, KEGG or MetaCyc, so a group may be only a fragment of its pathway.

1. Nicotinamide amidohydrolase (rxn00938_c), EC 3.5.1.19, 3.5.1.4
   H2O + Nicotinamide → NH3 + Niacin  (cytosol)
   Genes: 1133569_._3_._peg_._854

2. Nicotinate D-ribonucleotide:diphosphate phosphoribosyltransferase (rxn01265_c), EC 2.4.2.11
   PPi + Nicotinate ribonucleotide ⇌ PRPP + Niacin  (cytosol)
   Genes: 1133569_._3_._peg_._646

3. Nicotinate-nucleotide:pyrophosphate phosphoribosyltransferase (carboxylating) (rxn02402_c), EC 2.4.2.19
   H+ + PRPP + Quinolinate → CO2 + PPi + Nicotinate ribonucleotide  (cytosol)
   Genes: 1133569_._3_._peg_._811

4. ATP:nicotinamide-nucleotide adenylyltransferase (rxn02155_c), EC 2.7.7.1, 2.7.7.18
   ATP + Nicotinate ribonucleotide ⇌ PPi + Deamido-NAD  (cytosol)
   Genes: 1133569_._3_._peg_._429 or 1133569_._3_._peg_._429

5. deamido-NAD+:ammonia ligase (AMP-forming) (rxn00138_c), EC 6.3.1.5, 6.3.5.1
   ATP + NH3 + Deamido-NAD → NAD + PPi + AMP + 2 H+  (cytosol)
   Genes: 1133569_._3_._peg_._106

6. ATP:N-ribosylnicotinamide 5'-phosphotransferase (rxn01671_c), EC 2.7.1.22
   ATP + N-Ribosylnicotinamide ⇌ ADP + H+ + Nicotinamide ribonucleotide  (cytosol)
   Genes: 1133569_._3_._peg_._1667

7. ATP:nicotinamide-nucleotide adenylyltransferase (rxn00105_c), EC 2.7.7.1, 2.7.7.18
   ATP + Nicotinamide ribonucleotide ⇌ NAD + PPi  (cytosol)
   Genes: 1133569_._3_._peg_._429

8. ATP:NAD+ 2'-phosphotransferase (rxn00077_c), EC 2.7.1.23
   ATP + NAD ⇌ NADP + ADP + H+  (cytosol)
   Genes: 1133569_._3_._peg_._1860

Genes: 1133569_._3_._peg_._811, 1133569_._3_._peg_._854, 1133569_._3_._peg_._429, 1133569_._3_._peg_._646, 1133569_._3_._peg_._1667, 1133569_._3_._peg_._1860, 1133569_._3_._peg_._106